# alpha-Linolenic acid metabolism - Dietzia sp. DQ12-45-1b
KEGG pathway did00592
Organism: Dietzia sp. DQ12-45-1b (Prokaryotes > Bacteria > Actinomycetota > Dietzia)
The steps and any description are KEGG's general ones. This genome's genes are matched to them by orthology.
Only part of this genome's gene assignments is listed here.
Class: Metabolism > Lipid metabolism

Reactions:
* 3-Oxo-OPC8-CoA => OPC6-CoA. OPC6-CoA + Acetyl-CoA <=> CoA + 3-Oxo-OPC8-CoA (R07891, EC 2.3.1.16). Catalysed by acetyl-CoA acyltransferase: GJR88_01062.
* 3-Oxo-OPC6-CoA => OPC4-CoA. OPC4-CoA + Acetyl-CoA <=> CoA + 3-Oxo-OPC6-CoA (R07895, EC 2.3.1.16). Catalysed by acetyl-CoA acyltransferase: GJR88_01062.
* 3-Oxo-OPC4-CoA => (+)-7-Isojasmonic acid CoA. (+)-7-Isojasmonic acid CoA + Acetyl-CoA <=> CoA + 3-Oxo-OPC4-CoA (R07899, EC 2.3.1.16). Catalysed by acetyl-CoA acyltransferase: GJR88_01062.
